C_beijerinckii_13821 (DriesClose/Validation-PaRMMoSaHN): L-carnitine degradation III
Organism: an organism or community that the file does not name
4 reactions and 6 genes.

reaction | equation | compartment | EC | gene rule | PMID
rxn00159_c0: (S)-malate:NAD+ oxidoreductase (decarboxylating) | NAD + L-Malate -> CO2 + Pyruvate + NADH | cytosol | 1.1.1.38 | EGBHEG_11270 or EGBHEG_11775 | -
rxn00162_c0: oxaloacetate carboxy-lyase (pyruvate-forming) | H+ + Oxaloacetate -> CO2 + Pyruvate | cytosol | 1.1.1.40 | EGBHEG_06090 or EGBHEG_11270 or EGBHEG_11775 | -
rxn00507_c0: Acetaldehyde:NADP+ oxidoreductase | H2O + NADP + Acetaldehyde -> 2 H+ + NADPH + Acetate | cytosol | 1.2.1.4 | EGBHEG_04120 or EGBHEG_26430 or EGBHEG_26450 | -
rxn03455_c0: 6-Oxohexanoate:NADP oxidoreductase | H2O + NADP + 6-Oxohexanoate <-> 2 H+ + NADPH + Adipate | cytosol | 1.2.1.4 | EGBHEG_04120 or EGBHEG_26430 or EGBHEG_26450 | -

Genes: EGBHEG_11270, EGBHEG_11775, EGBHEG_06090, EGBHEG_04120, EGBHEG_26430, EGBHEG_26450